A KEGG organism pathway
Organism: Pseudomonas aeruginosa UCBPP-PA14 (Prokaryotes > Bacteria > other Gammaproteobacteria > Pseudomonas) (part 4 of 10)
Derived from the reference map by orthology, which does not show that the pathway is active here.

Reaction sequence 32
(1) L-Aspartate <=> 4-Phospho-L-aspartate. Reaction R00480 (lysC), as in step 1 of reaction sequence 9.
(2) 4-Phospho-L-aspartate <=> L-Aspartate 4-semialdehyde. Reaction R02291 (asd), as in step 2 of reaction sequence 9.
(3) L-Aspartate 4-semialdehyde <=> L-Homoserine. L-Homoserine + NAD+ <=> L-Aspartate 4-semialdehyde + NADH + H+ (R01773, EC 1.1.1.3). Catalysed by homoserine dehydrogenase: hom (PA14_16070). Alternatively: L-Homoserine + NADP+ <=> L-Aspartate 4-semialdehyde + NADPH + H+ (R01775, EC 1.1.1.3). Catalysed by homoserine dehydrogenase: hom.
(4) L-Homoserine <=> O-Phospho-L-homoserine. ATP + L-Homoserine <=> ADP + O-Phospho-L-homoserine (R01771, EC 2.7.1.39). Catalysed by phosphoserine / homoserine phosphotransferase: thrH (PA14_41830); homoserine kinase type II: thrB (PA14_72510).
(5) O-Phospho-L-homoserine <=> L-Threonine. O-Phospho-L-homoserine + H2O <=> L-Threonine + Orthophosphate (R01466, EC 4.2.3.1). Catalysed by threonine synthase: thrC (PA14_16090).

Reaction sequence 33
(1) Nitrate <=> Nitrite. Nitrite + Acceptor + H2O <=> Nitrate + Reduced acceptor (R00798, EC 1.7.99.-). Catalysed by nitrate reductase / nitrite oxidoreductase, alpha subunit: narG (PA14_13780); nitrate reductase / nitrite oxidoreductase, beta subunit: narH (PA14_13800); assimilatory nitrate reductase catalytic subunit: nasA (PA14_41560); nitrate reductase gamma subunit: narI (PA14_13830); nitrate reductase (cytochrome): napA (PA14_49250); nitrate reductase (cytochrome), electron transfer subunit: napB (PA14_49260).
- Alternative to step 1: Nitrate <=> Nitrite. 2 Ferrocytochrome + Nitrate <=> 2 Ferricytochrome + Nitrite + H2O (R03071, EC 1.9.6.1). Catalysed by nitrate reductase (cytochrome): napA.
(2) Nitrite <=> Nitric oxide. Nitric oxide + H2O + Ferricytochrome c <=> Nitrite + Ferrocytochrome c + H+ (R00783, EC 1.7.2.1). Catalysed by nitrite reductase (NO-forming) / hydroxylamine reductase: nirS (PA14_06750). Alternatively: Nitric oxide + H2O + Oxidized azurin <=> Nitrite + Reduced azurin + H+ (R00785, EC 1.7.2.1). Catalysed by nitrite reductase (NO-forming) / hydroxylamine reductase: nirS.
(3) Nitric oxide <=> Nitrous oxide. 2 Nitric oxide + 2 Ferrocytochrome c + 2 H+ <=> Nitrous oxide + 2 Ferricytochrome c + H2O (R00294, EC 1.7.2.5). Catalysed by nitric oxide reductase subunit C: norC (PA14_06810); nitric oxide reductase subunit B: norB (PA14_06830).
(4) Nitrous oxide <=> Nitrogen. Nitrogen + 2 Ferricytochrome c + H2O <=> Nitrous oxide + 2 Ferrocytochrome c + 2 H+ (R02804, EC 1.7.2.4). Catalysed by nitrous-oxide reductase: nosZ (PA14_20200).

Reaction sequence 34
(1) UDP-glucose <=> UDP-glucuronate. UDP-glucose + H2O + 2 NAD+ <=> UDP-glucuronate + 2 NADH + 2 H+ (R00286, EC 1.1.1.22). Catalysed by UDPglucose 6-dehydrogenase: PA14_18300, ugd (PA14_38360).
(2) UDP-glucuronate <=> UDP-L-Ara4O. UDP-glucuronate + NAD+ <=> UDP-L-Ara4O + CO2 + NADH + H+ (R07658, EC 1.1.1.305). Catalysed by UDP-4-amino-4-deoxy-L-arabinose formyltransferase / UDP-glucuronic acid dehydrogenase (UDP-4-keto-hexauronic acid decarboxylating): fmt (PA14_00190), fmt (PA14_18350).
(3) UDP-L-Ara4O <=> UDP-L-Ara4N. UDP-L-Ara4O + L-Glutamate <=> UDP-L-Ara4N + 2-Oxoglutarate (R07659, EC 2.6.1.87). Catalysed by UDP-4-amino-4-deoxy-L-arabinose-oxoglutarate aminotransferase: arnB (PA14_18370).
(4) UDP-L-Ara4N <=> UDP-L-Ara4FN. 10-Formyltetrahydrofolate + UDP-L-Ara4N <=> Tetrahydrofolate + UDP-L-Ara4FN (R07660, EC 2.1.2.13). Catalysed by UDP-4-amino-4-deoxy-L-arabinose formyltransferase / UDP-glucuronic acid dehydrogenase (UDP-4-keto-hexauronic acid decarboxylating): fmt.
(5) UDP-L-Ara4FN <=> Undecaprenyl phosphate alpha-L-Ara4FN. UDP-L-Ara4FN + di-trans,poly-cis-Undecaprenyl phosphate <=> Undecaprenyl phosphate alpha-L-Ara4FN + UDP (R07661, EC 2.4.2.53). Catalysed by undecaprenyl-phosphate 4-deoxy-4-formamido-L-arabinose transferase: prmF (PA14_18360).
(6) Undecaprenyl phosphate alpha-L-Ara4FN <=> Undecaprenyl phosphate alpha-L-Ara4N. Undecaprenyl phosphate alpha-L-Ara4FN + H2O <=> Undecaprenyl phosphate alpha-L-Ara4N + Formate (R07662, EC 3.5.1.-). Catalysed by undecaprenyl phosphate-alpha-L-ara4FN deformylase: PA14_18340.

Reaction sequence 35
(1) UDP <=> dUDP. Reaction R02018 (nrdA, PA14_72540, nrdB), as in step 7 of reaction sequence 17.
(2) dUDP <=> dUTP. Reaction R02331 (ndk), as in step 8 of reaction sequence 17.
(3) dUTP <=> dUMP. dUTP + H2O <=> dUMP + Diphosphate (R02100, EC 3.6.1.23). Catalysed by dUTP diphosphatase: dut (PA14_70260).
(4) dUMP <=> dTMP. dUMP + 5,10-Methylenetetrahydrofolate <=> Dihydrofolate + dTMP (R02101, EC 2.1.1.45). Catalysed by thymidylate synthase: thyA (PA14_04480).
(5) dTMP <=> dTDP. ATP + dTMP <=> ADP + dTDP (R02094, EC 2.7.4.9). Catalysed by dTMP kinase: tmk (PA14_25740).
(6) dTDP <=> dTTP. ATP + dTDP <=> ADP + dTTP (R02093, EC 2.7.4.6). Catalysed by nucleoside-diphosphate kinase: ndk.

Reaction sequence 36 (genes listed for only part of it)
(1) AMP <=> IMP. Reaction R00181. No gene is listed for this step.
(2) IMP <=> Inosine. IMP + H2O <=> Inosine + Orthophosphate (R01126, EC 3.1.3.5, 3.1.3.-). Catalysed by 5'/3'-nucleotidase: surE (PA14_17450); GMP/IMP 5'-nucleotidase: PA14_68390.
(3) From the substrate of step 1: AMP <=> Adenosine. AMP + H2O <=> Adenosine + Orthophosphate (R00183, EC 3.1.3.5). Catalysed by 5'/3'-nucleotidase: surE.
(4) Adenosine <=> Inosine. Adenosine + H2O <=> Inosine + Ammonia (R01560, EC 3.5.4.4). Catalysed by purine-nucleoside/S-methyl-5'-thioadenosine phosphorylase / adenosine deaminase: PA14_45440, PA14_60200.
(5) Inosine <=> Hypoxanthine. Inosine + Orthophosphate <=> Hypoxanthine + alpha-D-Ribose 1-phosphate (R01863, EC 2.4.2.1). Catalysed by purine-nucleoside/S-methyl-5'-thioadenosine phosphorylase / adenosine deaminase: PA14_45440, PA14_60200; purine/pyrimidine-nucleoside phosphorylase: yaiE (PA14_44140).
(6) Hypoxanthine <=> Xanthine. Hypoxanthine + NAD+ + H2O <=> Xanthine + NADH + H+ (R01768, EC 1.17.1.4). Catalysed by xanthine dehydrogenase YagR molybdenum-binding subunit: PA14_39520; xanthine dehydrogenase YagS FAD-binding subunit: PA14_39530; xanthine dehydrogenase small subunit: xdhA (PA14_44710); xanthine dehydrogenase large subunit: xdhB (PA14_44740); xanthine dehydrogenase YagT iron-sulfur-binding subunit: PA14_39540.
(7) Xanthine <=> Urate. Xanthine + NAD+ + H2O <=> Urate + NADH + H+ (R02103, EC 1.17.1.4). Catalysed by xanthine dehydrogenase YagR molybdenum-binding subunit: PA14_39520; xanthine dehydrogenase YagS FAD-binding subunit: PA14_39530; xanthine dehydrogenase small subunit: xdhA; xanthine dehydrogenase large subunit: xdhB; xanthine dehydrogenase YagT iron-sulfur-binding subunit: PA14_39540.

Reaction sequence 37
(1) IMP <=> Xanthosine 5'-phosphate. IMP + NAD+ + H2O <=> Xanthosine 5'-phosphate + NADH + H+ (R01130, EC 1.1.1.205). Catalysed by IMP dehydrogenase: guaB (PA14_15310).
(2) Xanthosine 5'-phosphate <=> GMP. ATP + Xanthosine 5'-phosphate + Ammonia <=> AMP + Diphosphate + GMP (R01230, EC 6.3.5.2). Catalysed by GMP synthase (glutamine-hydrolysing): guaA (PA14_15340). Alternatively: ATP + Xanthosine 5'-phosphate + L-Glutamine + H2O <=> AMP + Diphosphate + GMP + L-Glutamate (R01231, EC 6.3.5.2). Catalysed by GMP synthase (glutamine-hydrolysing): guaA.
(3) GMP <=> GDP. ATP + GMP <=> ADP + GDP (R00332, EC 2.7.4.8). Catalysed by guanylate kinase: gmk (PA14_70440).
(4) GDP <=> GTP. ATP + GDP <=> ADP + GTP (R00330, EC 2.7.4.6). Catalysed by nucleoside-diphosphate kinase: ndk.

Reaction sequence 38
(1) UMP <=> UDP. ATP + UMP <=> ADP + UDP (R00158, EC 2.7.4.22). Catalysed by uridylate kinase: pyrH (PA14_17080).
(2) UDP <=> UTP. ATP + UDP <=> ADP + UTP (R00156, EC 2.7.4.6). Catalysed by nucleoside-diphosphate kinase: ndk.
(3) UTP <=> CTP. ATP + UTP + Ammonia <=> ADP + Orthophosphate + CTP (R00571, EC 6.3.4.2). Catalysed by CTP synthase: pyrG (PA14_17290). Alternatively: ATP + UTP + L-Glutamine + H2O <=> ADP + Orthophosphate + CTP + L-Glutamate (R00573, EC 6.3.4.2). Catalysed by CTP synthase: pyrG.
(4) CTP <=> CDP. ATP + CDP <=> ADP + CTP (R00570, EC 2.7.4.6). Catalysed by nucleoside-diphosphate kinase: ndk.

Reaction sequence 39
(1) Sedoheptulose 7-phosphate <=> D-glycero-beta-D-manno-Heptose 7-phosphate (R05645, EC 5.3.1.28). Catalysed by D-sedoheptulose 7-phosphate isomerase: PA14_57500.
(2) D-glycero-beta-D-manno-Heptose 7-phosphate <=> D-glycero-beta-D-manno-Heptose 1,7-bisphosphate. ATP + D-glycero-beta-D-manno-Heptose 7-phosphate <=> ADP + D-glycero-beta-D-manno-Heptose 1,7-bisphosphate (R05646, EC 2.7.1.167). Catalysed by D-beta-D-heptose 7-phosphate kinase / D-beta-D-heptose 1-phosphate adenosyltransferase: rfaE (PA14_66060).
(3) D-glycero-beta-D-manno-Heptose 1,7-bisphosphate <=> D-glycero-beta-D-manno-Heptose 1-phosphate. D-glycero-beta-D-manno-Heptose 1,7-bisphosphate + H2O <=> D-glycero-beta-D-manno-Heptose 1-phosphate + Orthophosphate (R05647, EC 3.1.3.82). Catalysed by D-glycero-D-manno-heptose 1,7-bisphosphate phosphatase: PA14_00070.
(4) D-glycero-beta-D-manno-Heptose 1-phosphate <=> ADP-D-glycero-beta-D-manno-heptose. ATP + D-glycero-beta-D-manno-Heptose 1-phosphate <=> Diphosphate + ADP-D-glycero-beta-D-manno-heptose (R05644, EC 2.7.7.70). Catalysed by D-beta-D-heptose 7-phosphate kinase / D-beta-D-heptose 1-phosphate adenosyltransferase: rfaE.
(5) ADP-D-glycero-beta-D-manno-heptose <=> ADP-L-glycero-beta-D-manno-heptose (R05176, EC 5.1.3.20). Catalysed by ADP-L-glycero-D-manno-heptose 6-epimerase: rfaD (PA14_20890).

Reaction sequence 40
(1) L-Tyrosine <=> 3-(4-Hydroxyphenyl)pyruvate. L-Tyrosine + 2-Oxoglutarate <=> 3-(4-Hydroxyphenyl)pyruvate + L-Glutamate (R00734, EC 2.6.1.1, 2.6.1.57, 2.6.1.9). Catalysed by aspartate aminotransferase: phhC (PA14_53010); histidinol-phosphate aminotransferase: hisC2, hisC, hisC1; aromatic-amino-acid transaminase: tyrB.
(2) 3-(4-Hydroxyphenyl)pyruvate <=> Homogentisate. 3-(4-Hydroxyphenyl)pyruvate + Oxygen <=> Homogentisate + CO2 (R02521, EC 1.13.11.27). Catalysed by 4-hydroxyphenylpyruvate dioxygenase: hpd (PA14_53070).
(3) Homogentisate <=> 4-Maleylacetoacetate. Homogentisate + Oxygen <=> 4-Maleylacetoacetate (R02519, EC 1.13.11.5). Catalysed by homogentisate 1,2-dioxygenase: hmgA (PA14_38510).
(4) 4-Maleylacetoacetate <=> 4-Fumarylacetoacetate (R03181, EC 5.2.1.2). Catalysed by maleylacetoacetate isomerase: PA14_32650, maiA (PA14_38550).
(5) 4-Fumarylacetoacetate <=> Acetoacetate + Fumarate. Acetoacetate + Fumarate <=> 4-Fumarylacetoacetate + H2O (R01364, EC 3.7.1.2). Catalysed by fumarylacetoacetase: fahA (PA14_38530).

Reaction sequence 41
(1) L-Aspartate <=> Iminoaspartate. L-Aspartate + Oxygen <=> Iminoaspartate + Hydrogen peroxide (R00481, EC 1.4.3.16). Catalysed by L-aspartate oxidase: nadB (PA14_54450).
(2) Iminoaspartate <=> Quinolinate. Quinolinate + 2 H2O + Orthophosphate <=> Iminoaspartate + Glycerone phosphate (R04292, EC 2.5.1.72). Catalysed by quinolinate synthase: nadA (PA14_51330).
(3) Quinolinate <=> Nicotinate D-ribonucleotide. Nicotinate D-ribonucleotide + Diphosphate + CO2 <=> Quinolinate + 5-Phospho-alpha-D-ribose 1-diphosphate (R03348, EC 2.4.2.19). Catalysed by nicotinate-nucleotide pyrophosphorylase (carboxylating): nadC (PA14_58700).
(4) Nicotinate D-ribonucleotide <=> Deamino-NAD+. ATP + Nicotinate D-ribonucleotide <=> Diphosphate + Deamino-NAD+ (R03005, EC 2.7.7.18). Catalysed by nicotinate-nucleotide adenylyltransferase: nadD (PA14_12020).
(5) Deamino-NAD+ <=> NAD+. ATP + Deamino-NAD+ + Ammonia <=> AMP + Diphosphate + NAD+ (R00189, EC 6.3.1.5). Catalysed by NAD+ synthase: nadE (PA14_64980).

Reaction sequence 42
(1) L-Valine <=> 3-Methyl-2-oxobutanoic acid. Reaction R01214 (ilvE), as in step 5 of reaction sequence 6.
(2) 3-Methyl-2-oxobutanoic acid <=> 2-Dehydropantoate. 5,10-Methylenetetrahydrofolate + 3-Methyl-2-oxobutanoic acid + H2O <=> Tetrahydrofolate + 2-Dehydropantoate (R01226, EC 2.1.2.11). Catalysed by 3-methyl-2-oxobutanoate hydroxymethyltransferase: panB (PA14_43830), panB (PA14_62580).
(3) 2-Dehydropantoate <=> (R)-Pantoate. (R)-Pantoate + NADP+ <=> 2-Dehydropantoate + NADPH + H+ (R02472, EC 1.1.1.169). Catalysed by 2-dehydropantoate 2-reductase: panE (PA14_41900), apbA (PA14_57160).
(4) New starting compound: L-Aspartate <=> beta-Alanine. L-Aspartate <=> beta-Alanine + CO2 (R00489, EC 4.1.1.11). Catalysed by aspartate 1-decarboxylase: panD (PA14_62600).
(5) (R)-Pantoate + beta-Alanine <=> Pantothenate. ATP + (R)-Pantoate + beta-Alanine <=> AMP + Diphosphate + Pantothenate (R02473, EC 6.3.2.1). Catalysed by pantoate--beta-alanine ligase: panC (PA14_62590).

Reaction sequence 43
(1) D-Fructose 6-phosphate + D-Glyceraldehyde 3-phosphate <=> D-Erythrose 4-phosphate + D-Xylulose 5-phosphate (R01067, EC 2.2.1.1). Catalysed by transketolase: tktA (PA14_07130).
(2) D-Erythrose 4-phosphate + D-Fructose 6-phosphate <=> Sedoheptulose 7-phosphate + D-Glyceraldehyde 3-phosphate. Sedoheptulose 7-phosphate + D-Glyceraldehyde 3-phosphate <=> D-Erythrose 4-phosphate + D-Fructose 6-phosphate (R08575, EC 2.2.1.2). Catalysed by transaldolase: tal (PA14_27960).
(3) Sedoheptulose 7-phosphate + D-Glyceraldehyde 3-phosphate <=> D-Ribose 5-phosphate + D-Xylulose 5-phosphate (R01641, EC 2.2.1.1). Catalysed by transketolase: tktA.
(4) D-Xylulose 5-phosphate <=> D-Ribulose 5-phosphate. D-Ribulose 5-phosphate <=> D-Xylulose 5-phosphate (R01529, EC 5.1.3.1). Catalysed by ribulose-phosphate 3-epimerase: rpe (PA14_07910).
(5) D-Ribulose 5-phosphate <=> D-Ribose 5-phosphate. D-Ribose 5-phosphate <=> D-Ribulose 5-phosphate (R01056, EC 5.3.1.6). Catalysed by ribose 5-phosphate isomerase A: rpiA (PA14_04310).

Reaction sequence 44
(1) Pantothenate <=> D-4'-Phosphopantothenate. ATP + Pantothenate <=> ADP + D-4'-Phosphopantothenate (R03018, EC 2.7.1.33). Catalysed by type III pantothenate kinase: PA14_08630.
(2) D-4'-Phosphopantothenate <=> (R)-4'-Phosphopantothenoyl-L-cysteine. CTP + D-4'-Phosphopantothenate + L-Cysteine <=> CMP + Diphosphate + (R)-4'-Phosphopantothenoyl-L-cysteine (R04231, EC 6.3.2.5). Catalysed by phosphopantothenoylcysteine decarboxylase / phosphopantothenate---cysteine ligase: coaC (PA14_70240).
(3) (R)-4'-Phosphopantothenoyl-L-cysteine <=> Pantetheine 4'-phosphate. (R)-4'-Phosphopantothenoyl-L-cysteine <=> Pantetheine 4'-phosphate + CO2 (R03269, EC 4.1.1.36). Catalysed by phosphopantothenoylcysteine decarboxylase / phosphopantothenate---cysteine ligase: coaC.
(4) Pantetheine 4'-phosphate <=> Dephospho-CoA. ATP + Pantetheine 4'-phosphate <=> Diphosphate + Dephospho-CoA (R03035, EC 2.7.7.3). Catalysed by pantetheine-phosphate adenylyltransferase: coaD (PA14_04760).
(5) Dephospho-CoA <=> CoA. ATP + Dephospho-CoA <=> ADP + CoA (R00130, EC 2.7.1.24). Catalysed by dephospho-CoA kinase: coaE (PA14_58780).

Reaction sequence 45
(1) Pimeloyl-[acyl-carrier protein] <=> 8-Amino-7-oxononanoate. Pimeloyl-[acyl-carrier protein] + L-Alanine <=> 8-Amino-7-oxononanoate + Acyl-carrier protein + CO2 (R10124, EC 2.3.1.47). Catalysed by 8-amino-7-oxononanoate synthase: bioF (PA14_06510).
(2) New starting compound: Pimeloyl-CoA <=> 8-Amino-7-oxononanoate. Pimeloyl-CoA + L-Alanine <=> 8-Amino-7-oxononanoate + CoA + CO2 (R03210, EC 2.3.1.47). Catalysed by 8-amino-7-oxononanoate synthase: bioF.
(3) 8-Amino-7-oxononanoate <=> 7,8-Diaminononanoate. S-Adenosyl-L-methionine + 8-Amino-7-oxononanoate <=> S-Adenosyl-4-methylthio-2-oxobutanoate + 7,8-Diaminononanoate (R03231, EC 2.6.1.62). Catalysed by adenosylmethionine---8-amino-7-oxononanoate aminotransferase: bioA (PA14_05460).
(4) 7,8-Diaminononanoate <=> Dethiobiotin. ATP + 7,8-Diaminononanoate + CO2 <=> ADP + Orthophosphate + Dethiobiotin (R03182, EC 6.3.3.3). Catalysed by dethiobiotin synthetase: bioD (PA14_06570).
(5) Dethiobiotin <=> Biotin. Dethiobiotin + Sulfur donor + 2 S-Adenosyl-L-methionine + 2 e- + 2 H+ <=> Biotin + 2 L-Methionine + 2 5'-Deoxyadenosine (R01078, EC 2.8.1.6). Catalysed by biotin synthase: bioB (PA14_06500).

Reaction sequence 46
(1) 3,4-Dihydroxyphenylacetate <=> 2-Hydroxy-5-carboxymethylmuconate semialdehyde. 3,4-Dihydroxyphenylacetate + Oxygen <=> 2-Hydroxy-5-carboxymethylmuconate semialdehyde (R03303, EC 1.13.11.15). Catalysed by 3,4-dihydroxyphenylacetate 2,3-dioxygenase: hpcB (PA14_10620).
(2) 2-Hydroxy-5-carboxymethylmuconate semialdehyde <=> 5-Carboxymethyl-2-hydroxymuconate. 2-Hydroxy-5-carboxymethylmuconate semialdehyde + NAD+ + H2O <=> 5-Carboxymethyl-2-hydroxymuconate + NADH + H+ (R04418, EC 1.2.1.60). Catalysed by 5-carboxymethyl-2-hydroxymuconic-semialdehyde dehydrogenase: hpcC (PA14_10630).
(3) 5-Carboxymethyl-2-hydroxymuconate <=> 5-Carboxy-2-oxohept-3-enedioate (R04379, EC 5.3.3.10). Catalysed by 5-carboxymethyl-2-hydroxymuconate isomerase: hpcD (PA14_10610), PA14_39100.
(4) 5-Carboxy-2-oxohept-3-enedioate <=> 2-Hydroxyhepta-2,4-dienedioate. 5-Carboxy-2-oxohept-3-enedioate <=> 2-Hydroxyhepta-2,4-dienedioate + CO2 (R04380, EC 4.1.1.68). Catalysed by 5-oxopent-3-ene-1,2,5-tricarboxylate decarboxylase / 2-hydroxyhepta-2,4-diene-1,7-dioate isomerase: hpaG2 (PA14_10640), hpaG1 (PA14_10650).
(5) 2-Hydroxyhepta-2,4-dienedioate <=> 2-Oxohept-3-enedioate. 2-Oxohept-3-enedioate <=> 2-Hydroxyhepta-2,4-dienedioate (R04134, EC 5.3.3.-). Catalysed by 5-oxopent-3-ene-1,2,5-tricarboxylate decarboxylase / 2-hydroxyhepta-2,4-diene-1,7-dioate isomerase: hpaG2, hpaG1.

Reaction sequence 47
(1) L-Arginine <=> N2-Succinyl-L-arginine. Succinyl-CoA + L-Arginine <=> CoA + N2-Succinyl-L-arginine (R00832, EC 2.3.1.109). Catalysed by arginine N-succinyltransferase: aruG (PA14_52690), aruF (PA14_52700).
(2) N2-Succinyl-L-arginine <=> N2-Succinyl-L-ornithine. N2-Succinyl-L-arginine + 2 H2O <=> N2-Succinyl-L-ornithine + CO2 + 2 Ammonia (R04189, EC 3.5.3.23). Catalysed by succinylarginine dihydrolase: aruB (PA14_52660).
(3) N2-Succinyl-L-ornithine <=> N-Succinyl-L-glutamate 5-semialdehyde. N2-Succinyl-L-ornithine + 2-Oxoglutarate <=> N-Succinyl-L-glutamate 5-semialdehyde + L-Glutamate (R04217, EC 2.6.1.81). Catalysed by succinylornithine aminotransferase: aruC (PA14_52720).
(4) N-Succinyl-L-glutamate 5-semialdehyde <=> N-Succinyl-L-glutamate. N-Succinyl-L-glutamate 5-semialdehyde + NAD+ + H2O <=> N-Succinyl-L-glutamate + NADH + H+ (R05049, EC 1.2.1.71). Catalysed by succinylglutamic semialdehyde dehydrogenase: aruD (PA14_52670).
(5) N-Succinyl-L-glutamate <=> L-Glutamate. N-Succinyl-L-glutamate + H2O <=> L-Glutamate + Succinate (R00411, EC 3.5.1.96). Catalysed by succinylglutamate desuccinylase: aruE (PA14_52630).

Reaction sequence 48
(1) GTP <=> (8S)-3',8-Cyclo-7,8-dihydroguanosine 5'-triphosphate. GTP + S-Adenosyl-L-methionine + Reduced acceptor <=> (8S)-3',8-Cyclo-7,8-dihydroguanosine 5'-triphosphate + 5'-Deoxyadenosine + L-Methionine + Acceptor (R09394, EC 4.1.99.22). Catalysed by GTP 3',8-cyclase: moaA1 (PA14_13850), moaA2 (PA14_44970).
(2) (8S)-3',8-Cyclo-7,8-dihydroguanosine 5'-triphosphate <=> Precursor Z. (8S)-3',8-Cyclo-7,8-dihydroguanosine 5'-triphosphate + H2O <=> Precursor Z + Diphosphate (R11372, EC 4.6.1.17). Catalysed by cyclic pyranopterin monophosphate synthase: moaC (PA14_13230).
(3) Precursor Z <=> Molybdopterin. Precursor Z + 2 Thiocarboxy-[sulfur-carrier protein] <=> Molybdopterin + 2 Sulfur-carrier protein (R09395, EC 2.8.1.12). Catalysed by molybdopterin synthase catalytic subunit: moaE (PA14_13250).
(4) Molybdopterin <=> Adenylated molybdopterin. ATP + Molybdopterin <=> Diphosphate + Adenylated molybdopterin (R09726, EC 2.7.7.75). Catalysed by molybdopterin adenylyltransferase: moaB1 (PA14_13260), moaB2 (PA14_24900).
(5) Adenylated molybdopterin <=> Molybdoenzyme molybdenum cofactor. Adenylated molybdopterin + Molybdate <=> Molybdoenzyme molybdenum cofactor + AMP + H2O (R09735, EC 2.10.1.1). Catalysed by molybdopterin molybdotransferase: moeA1 (PA14_13280), moeA2 (PA14_24910).

Reaction sequence 49
(1) IMP <=> N6-(1,2-Dicarboxyethyl)-AMP. GTP + IMP + L-Aspartate <=> GDP + Orthophosphate + N6-(1,2-Dicarboxyethyl)-AMP (R01135, EC 6.3.4.4). Catalysed by adenylosuccinate synthase: purA (PA14_65230).
(2) N6-(1,2-Dicarboxyethyl)-AMP <=> AMP. N6-(1,2-Dicarboxyethyl)-AMP <=> Fumarate + AMP (R01083, EC 4.3.2.2). Catalysed by adenylosuccinate lyase: PA14_18830, PA14_18850, purB.
(3) AMP <=> ADP. ATP + AMP <=> 2 ADP (R00127, EC 2.7.4.3). Catalysed by adenylate kinase: adk (PA14_16700).
(4) ADP <=> ATP. ATP + NDP <=> ADP + Nucleoside triphosphate (R00331, EC 2.7.4.6). Catalysed by nucleoside-diphosphate kinase: ndk.

Reaction sequence 50
(1) D-Ribulose 5-phosphate <=> D-Arabinose 5-phosphate. D-Arabinose 5-phosphate <=> D-Ribulose 5-phosphate (R01530, EC 5.3.1.13). Catalysed by arabinose-5-phosphate isomerase: yrbH (PA14_57890).
(2) D-Arabinose 5-phosphate <=> 3-Deoxy-D-manno-octulosonate 8-phosphate. 3-Deoxy-D-manno-octulosonate 8-phosphate + Orthophosphate <=> Phosphoenolpyruvate + D-Arabinose 5-phosphate + H2O (R03254, EC 2.5.1.55). Catalysed by 2-dehydro-3-deoxyphosphooctonate aldolase (KDO 8-P synthase): kdsA (PA14_17310).
(3) 3-Deoxy-D-manno-octulosonate 8-phosphate <=> 3-Deoxy-D-manno-octulosonate. 3-Deoxy-D-manno-octulosonate 8-phosphate + H2O <=> 3-Deoxy-D-manno-octulosonate + Orthophosphate (R03350, EC 3.1.3.45). Catalysed by 3-deoxy-D-manno-octulosonate 8-phosphate phosphatase (KDO 8-P phosphatase): PA14_57900.
(4) 3-Deoxy-D-manno-octulosonate <=> CMP-3-deoxy-D-manno-octulosonate. CTP + 3-Deoxy-D-manno-octulosonate <=> Diphosphate + CMP-3-deoxy-D-manno-octulosonate (R03351, EC 2.7.7.38). Catalysed by 3-deoxy-manno-octulosonate cytidylyltransferase (CMP-KDO synthetase): kdsB (PA14_25530).

Reaction sequence 51
(1) beta-D-Glucose 6-phosphate <=> D-Glucono-1,5-lactone 6-phosphate. beta-D-Glucose 6-phosphate + NADP+ <=> D-Glucono-1,5-lactone 6-phosphate + NADPH + H+ (R02736, EC 1.1.1.363, 1.1.1.49). Catalysed by glucose-6-phosphate 1-dehydrogenase: zwf (PA14_23070), zwf (PA14_71800).
(2) D-Glucono-1,5-lactone 6-phosphate <=> 6-Phospho-D-gluconate. D-Glucono-1,5-lactone 6-phosphate + H2O <=> 6-Phospho-D-gluconate (R02035, EC 3.1.1.31). Catalysed by 6-phosphogluconolactonase: pgl (PA14_23080); 6-phosphogluconolactonase: PA14_09550.
(3) 6-Phospho-D-gluconate <=> 2-Dehydro-3-deoxy-6-phospho-D-gluconate. 6-Phospho-D-gluconate <=> 2-Dehydro-3-deoxy-6-phospho-D-gluconate + H2O (R02036, EC 4.2.1.12). Catalysed by phosphogluconate dehydratase: edd (PA14_22910).
(4) 2-Dehydro-3-deoxy-6-phospho-D-gluconate <=> D-Glyceraldehyde 3-phosphate + Pyruvate (R05605, EC 4.1.2.14). Catalysed by 2-dehydro-3-deoxyphosphogluconate aldolase / (4S)-4-hydroxy-2-oxoglutarate aldolase: edaA (PA14_23090), kdgA (PA14_23620).

Reaction sequence 52
(1) Sulfate <=> Adenylyl sulfate. ATP + Sulfate <=> Diphosphate + Adenylyl sulfate (R00529, EC 2.7.7.4). Catalysed by bifunctional enzyme CysN/CysC: cysN (PA14_57710); sulfate adenylyltransferase subunit 2: cysD (PA14_57720).
(2) Adenylyl sulfate <=> 3'-Phosphoadenylyl sulfate. ATP + Adenylyl sulfate <=> ADP + 3'-Phosphoadenylyl sulfate (R00509, EC 2.7.1.25). Catalysed by bifunctional enzyme CysN/CysC: cysN.
(3) 3'-Phosphoadenylyl sulfate <=> Sulfite. Thioredoxin + 3'-Phosphoadenylyl sulfate <=> Thioredoxin disulfide + Sulfite + Adenosine 3',5'-bisphosphate (R02021, EC 1.8.4.8). Catalysed by phosphoadenosine phosphosulfate reductase: cysH (PA14_41840).
(4) Sulfite <=> Hydrogen sulfide. Hydrogen sulfide + 3 NADP+ + 3 H2O <=> Sulfite + 3 NADPH + 3 H+ (R00858, EC 1.8.1.2). Catalysed by sulfite reductase (NADPH) flavoprotein alpha-component: piuB (PA14_58560); sulfite reductase (NADPH) hemoprotein beta-component: cysI (PA14_10550), cysI (PA14_40770).

Reaction sequence 53
(1) Glycine + Lipoylprotein <=> [Protein]-S8-aminomethyldihydrolipoyllysine + CO2 (R03425, EC 1.4.4.2). Catalysed by glycine cleavage system P protein (glycine dehydrogenase): gcvP2 (PA14_33000), gcvP1 (PA14_68850).
(2) [Protein]-S8-aminomethyldihydrolipoyllysine + Tetrahydrofolate <=> Dihydrolipoylprotein + 5,10-Methylenetetrahydrofolate + Ammonia (R04125, EC 2.1.2.10). Catalysed by glycine cleavage system T protein (aminomethyltransferase): gcvT2 (PA14_33040), gcvT1 (PA14_68870).
(3) Dihydrolipoylprotein <=> Lipoylprotein. Dihydrolipoylprotein + NAD+ <=> Lipoylprotein + NADH + H+ (R03815, EC 1.8.1.4). Catalysed by dihydrolipoyl dehydrogenase: lpdV, lpdG, lpd3.
(4) From the substrate of step 2: Glycine + Tetrahydrofolate <=> Ammonia + 5,10-Methylenetetrahydrofolate. Glycine + Tetrahydrofolate + NAD+ <=> 5,10-Methylenetetrahydrofolate + Ammonia + CO2 + NADH + H+ (R01221, EC 1.4.1.27). Catalysed by glycine cleavage system P protein (glycine dehydrogenase): gcvP2, gcvP1; dihydrolipoyl dehydrogenase: lpdV, lpdG, lpd3; glycine cleavage system T protein (aminomethyltransferase): gcvT2, gcvT1; glycine cleavage system H protein: PA14_22510, gcvH2 (PA14_32985), PA14_63370, gcvH1 (PA14_68860).

Reaction sequence 54
(1) Catechol <=> cis,cis-Muconate. Catechol + Oxygen <=> cis,cis-Muconate (R00817, EC 1.13.11.1). Catalysed by catechol 1,2-dioxygenase: catA (PA14_32240).
(2) cis,cis-Muconate <=> (S)-5-Oxo-2,5-dihydrofuran-2-acetate (R06989, EC 5.5.1.1). Catalysed by muconate cycloisomerase: catB (PA14_32220).
(3) (S)-5-Oxo-2,5-dihydrofuran-2-acetate <=> 2-Oxo-2,3-dihydrofuran-5-acetate (R06990, EC 5.3.3.4). Catalysed by muconolactone D-isomerase: catC (PA14_32230).
(4) 2-Oxo-2,3-dihydrofuran-5-acetate <=> 3-Oxoadipate. 2-Oxo-2,3-dihydrofuran-5-acetate + H2O <=> 3-Oxoadipate (R02991, EC 3.1.1.24). Catalysed by 3-oxoadipate enol-lactonase: pcaD (PA14_02840), catD (PA14_06270), PA14_22460.

Reaction sequence 55
(1) 3-Methyl-2-oxobutanoic acid + Acetyl-CoA <=> alpha-Isopropylmalate. alpha-Isopropylmalate + CoA <=> Acetyl-CoA + 3-Methyl-2-oxobutanoic acid + H2O (R01213, EC 2.3.3.13). Catalysed by 2-isopropylmalate synthase: leuA (PA14_15030).
(2) alpha-Isopropylmalate => (2R,3S)-3-Isopropylmalate. alpha-Isopropylmalate <=> 2-Isopropylmaleate + H2O (R03968, EC 4.2.1.33). Catalysed by 3-isopropylmalate/(R)-2-methylmalate dehydratase large subunit: leuC (PA14_23750); 3-isopropylmalate/(R)-2-methylmalate dehydratase small subunit: leuD (PA14_23760). Then: (2R,3S)-3-Isopropylmalate <=> 2-Isopropylmaleate + H2O (R04001, EC 4.2.1.33). Catalysed by 3-isopropylmalate/(R)-2-methylmalate dehydratase large subunit: leuC; 3-isopropylmalate/(R)-2-methylmalate dehydratase small subunit: leuD.
(3) (2R,3S)-3-Isopropylmalate <=> 4-Methyl-2-oxopentanoate. (2R,3S)-3-Isopropylmalate + NAD+ <=> (2S)-2-Isopropyl-3-oxosuccinate + NADH + H+ (R04426, EC 1.1.1.85). Catalysed by 3-isopropylmalate dehydrogenase: leuB (PA14_23790). Then: 4-Methyl-2-oxopentanoate + CO2 <=> (2S)-2-Isopropyl-3-oxosuccinate (R01652). Non-enzymatic.

Reaction sequence 56 (genes listed for only part of it)
(1) Acetyl-CoA <=> Malonyl-CoA. ATP + Acetyl-CoA + HCO3- <=> ADP + Orthophosphate + Malonyl-CoA (R00742, EC 6.4.1.2). Catalysed by acetyl-CoA carboxylase, biotin carboxylase subunit: accC (PA14_06450), accC (PA14_64110); acetyl-CoA carboxylase carboxyl transferase subunit alpha: accA (PA14_17270); acetyl-CoA carboxylase carboxyl transferase subunit beta: accD (PA14_23860); acetyl-CoA carboxylase biotin carboxyl carrier protein: PA14_06430, accB (PA14_64100).
(2) Malonyl-CoA <=> Malonyl-[acyl-carrier protein]. Malonyl-CoA + Acyl-carrier protein <=> CoA + Malonyl-[acyl-carrier protein] (R01626, EC 2.3.1.39). Catalysed by [acyl-carrier-protein] S-malonyltransferase: fabD (PA14_25650).
(3) From the substrate of step 1: Acetyl-CoA <=> Acetyl-[acyl-carrier protein]. Reaction R01624. No gene is listed for this step.
(4) Acetyl-[acyl-carrier protein] + Malonyl-[acyl-carrier protein] <=> Acetoacetyl-[acp]. Reaction R04355 (PA14_01190, fabB, fabF1, fabF2), as in step 1 of reaction sequence 1.
- Alternative to steps 3-4: Acetyl-CoA + Malonyl-[acyl-carrier protein] <=> Acetoacetyl-[acp]. Acetyl-CoA + Malonyl-[acyl-carrier protein] <=> Acetoacetyl-[acp] + CoA + CO2 (R10707, EC 2.3.1.180). Catalysed by 3-oxoacyl-[acyl-carrier-protein] synthase III: fabH2 (PA14_20950); acetoacetyl-[acyl-carrier protein] synthase: PA14_68360.

Reaction sequence 57
(1) D-Glucose 1-phosphate <=> dTDP-glucose. dTTP + D-Glucose 1-phosphate <=> Diphosphate + dTDP-glucose (R02328, EC 2.7.7.24). Catalysed by glucose-1-phosphate thymidylyltransferase: rmlA (PA14_68200).
(2) dTDP-glucose <=> dTDP-4-oxo-6-deoxy-D-glucose. dTDP-glucose <=> dTDP-4-oxo-6-deoxy-D-glucose + H2O (R06513, EC 4.2.1.46). Catalysed by dTDP-glucose 4,6-dehydratase: rmlB (PA14_68170).
(3) dTDP-4-oxo-6-deoxy-D-glucose <=> dTDP-4-dehydro-beta-L-rhamnose (R06514, EC 5.1.3.13). Catalysed by dTDP-4-dehydrorhamnose 3,5-epimerase: rmlC (PA14_68210).
(4) dTDP-4-dehydro-beta-L-rhamnose <=> dTDP-L-rhamnose. dTDP-L-rhamnose + NADP+ <=> dTDP-4-dehydro-beta-L-rhamnose + NADPH + H+ (R02777, EC 1.1.1.133). Catalysed by dTDP-4-dehydrorhamnose reductase: PA14_11250, rmlD (PA14_68190).

Reaction sequence 58
(1) Octanoyl-[acp] <=> [Lipoyl-carrier protein E2]-N6-octanoyl-L-lysine. Octanoyl-[acp] + Lipoyl-carrier protein E2 <=> [Lipoyl-carrier protein E2]-N6-octanoyl-L-lysine + Acyl-carrier protein (R12427, EC 2.3.1.181). Catalysed by lipoyl(octanoyl) transferase: lipB (PA14_12120).

The pathway described above: Metabolic pathways - Pseudomonas aeruginosa UCBPP-PA14
KEGG pathway pau01100
